bin52.mdl (vicru93/Community-scale-metabolic-modelling-in-AD): Peptidoglycan biosynthesis
Organism: an organism or community that the file does not name
5 reactions and 2 genes.
The model file names no subsystems; reactions are grouped by the subsystem or pathway that their identifiers have in BiGG, VMH, KEGG or MetaCyc, so a group may be only a fragment of its pathway.

reaction | equation | compartment | EC | gene rule | PMID
Undecaprenyl-diphospho-N-acetylmuramoyl-(N-acetylglucosamine)-L-alanyl-gamma-D-glutamyl-L-lysyl-D-alanyl-D-alanine:ammonia ligase (ADP-forming) | ATP + NH3 + Undecaprenyl-diphospho-N-acetylmuramoyl-(N-acetylglucosamine)-L-alanyl-gamma-D-glutamyl-L-lysyl-D-alanyl-D-alanine → ADP + Phosphate + H+ + Undecaprenyl-diphospho-N-acetylmuramoyl-(N-acetylglucosamine)-L-alanyl-D-isoglutaminyl-L-lysyl-D-alanyl-D-alanine | cytosol | 6.3.5.- | bin52.fa_assembly.RAST.CDS.827_mRNA and bin52.fa_assembly.RAST.CDS.827 | -
Undecaprenyl-diphosphate phosphohydrolase | H2O + Bactoprenyl diphosphate → Phosphate + 2 H+ + Undecaprenylphosphate | cytosol | 3.6.1.27 | - | -
UDP-N-acetylmuramoyl-L-alanyl-gamma-D-glutamyl-meso-2,6-diaminopimeloyl-D-alanyl-D-alanine:undecaprenyl-phosphate phospho-N-acetylmuramoyl-pentapeptide-transferase | Undecaprenylphosphate + UDP-N-acetylmuramoyl-L-alanyl-D-glutamyl-6-carboxy-L-lysyl-D-alanyl- D-alanine → UMP + Undecaprenyl-diphospho-N-acetylmuramoyl-L-alanyl-D-glutamyl-meso-2-6-diaminopimeloyl-D-alanyl-D-alanine | cytosol | 2.7.8.13 | - | -
UDP-N-acetyl-D-glucosamine:undecaprenyl-diphospho-N-acetylmuramoyl-L-alanyl-gamma-D-glutamyl-meso-2,6-diaminopimeloyl-D-alanyl-D-alanine 4-beta-N-acetylglucosaminlytransferase | Undecaprenyl-diphospho-N-acetylmuramoyl-L-alanyl-D-glutamyl-meso-2-6-diaminopimeloyl-D-alanyl-D-alanine + UDP-N-acetylglucosamine → UDP + Undecaprenyl-diphospho-N-acetylmuramoyl--N-acetylglucosamine-L-ala-D-glu-meso-2-6-diaminopimeloyl-D-ala-D-ala | cytosol | 2.4.1.227 | - | -
Undecaprenyl-diphospho-N-acetylmuramoyl-(N-acetylglucosamine)- | ATP + NH3 + Undecaprenyl-diphospho-N-acetylmuramoyl--N-acetylglucosamine-L-ala-D-glu-meso-2-6-diaminopimeloyl-D-ala-D-ala → ADP + Phosphate + H+ + Undecaprenyl-diphospho-N-acetylmuramoyl-(N-acetylglucosamine)-L-alanyl-D-glutaminyl-meso-2,6-diaminopimeloyl-D-alanyl-D-alanine | cytosol | 6.3.1.2 | bin52.fa_assembly.RAST.CDS.827_mRNA and bin52.fa_assembly.RAST.CDS.827 | -

Genes: bin52.fa_assembly.RAST.CDS.827_mRNA, bin52.fa_assembly.RAST.CDS.827